525897.5 (emmamglass/ProbioticsAndWomensHealth): Glutathione metabolism
Organism: Desulfomicrobium baculatum DSM 4028
5 reactions and 7 genes.
The model file names no subsystems; reactions are grouped by the subsystem or pathway that their identifiers have in BiGG, VMH, KEGG or MetaCyc, so a group may be only a fragment of its pathway.
The model names genes by KEGG entries, such as dba:Dbac_1985. These are probably homologs, not this organism's own genes.

reaction | equation | compartment | EC | gene rule | PMID
rxn33806_c: Isocitrate Dehydrogenase (Nadp+) | NADP + Isocitrate → NADPH + CO2 + 2-Oxoglutarate | cytosol | 1.1.1.42 | dba:Dbac_1985 | -
rxn12049_c: S-adenosylmethioninamine:cadaverine 3-aminopropyltransferase | Cadaverine + S-Adenosylmethioninamine ⇌ Aminopropylcadaverine + H+ + 5-Methylthioadenosine | cytosol | 2.5.1.16 | dba:Dbac_0899 or nax:HC341_13975 | -
rxn31689_c: Cytosol Aminopeptidase | R-S-Cysteinylglycine + H2O ⇌ R-S-Alanine + Glycine | cytosol | 3.4.11.1, 3.4.11.2, 3.4.11.23 | dba:Dbac_2057 or micc:AUP74_03032 or tmai:FVE67_01885 | -
rxn32991_c: L-cysteinylglycine dipeptidase | Cys-Gly + H2O ⇌ Glycine + L-Cysteine | cytosol | 3.4.11.1, 3.4.11.2, 3.4.11.23 | dba:Dbac_2057 or micc:AUP74_03032 or tmai:FVE67_01885 | -
rxn32133_c: Glutathione Reductase (Nadph) | Oxidized glutathione + NADPH + H+ ⇌ NADP + 2 GSH | cytosol | 1.6.4.2, 1.8.1.7 | dba:Dbac_1885 | -